Murein Recycling in Clostridium viride DSM 6836
Subsystem of EMBL GEMs Clostridium viride DSM 6836, a genome-scale metabolic model of Clostridium viride DSM 6836. It holds 9 reactions and 5 genes.
The model file names no subsystems; reactions are grouped by the subsystem or pathway that their identifiers have in BiGG, VMH, KEGG or MetaCyc, so a group may be only a fragment of its pathway.

- H2O + Three disacharide linked murein units (tetrapeptide crosslinked tetrapeptide (A2pm->D-ala) & tetrapeptide corsslinked tetrapeptide (A2pm->D-ala)) (middle of chain) → Three disacharide linked murein units (tetrapeptide crosslinked tetrapeptide (A2pm->D-ala), one uncrosslinked tetrapaptide) (middle of chain) in the periplasm. Murein D,D-endopeptidase (murein4px4px4p) (periplasm), no gene assigned.
- Three disacharide linked murein units (tetrapeptide crosslinked tetrapeptide (A2pm->D-ala), one uncrosslinked tetrapaptide) (middle of chain) → N-Acetyl-D-glucosamine(anhydrous)N-Acetylmuramyl-tetrapeptide + Two disacharide linked murein units, tetrapeptide corsslinked tetrapeptide (A2pm->D-ala) (middle of chain) in the periplasm. Murein lytic transglycosylase (murein4px4p4p) (periplasm), encoded by WP_051546576.1.
- N-Acetyl-D-glucosamine(anhydrous)N-Acetylmuramyl-tetrapeptide + H2O → D-Alanine + N-Acetyl-D-glucosamine(anhydrous)N-Acetylmuramyl-tripeptide in the periplasm. N-Acetyl-D-glucosamine(anhydrous)N-Acetylmuramyl-tetrapeptide L,D-carboxypeptidase (periplasmic), no gene assigned.
- N-Acetyl-D-glucosamine(anhydrous)N-Acetylmuramyl-tripeptide + H2O → L-alanine-D-glutamate-meso-2,6-diaminoheptanedioate + N-Acetyl-D-glucosamine(anhydrous)N-Acetylmuramic acid in the periplasm. N-Acetyl-D-glucosamine(anhydrous)N-Acetylmuramyl-tripeptide amidase (periplasm), no gene assigned.
- H2O + Two disacharide linked murein units, tetrapeptide corsslinked tetrapeptide (A2pm->D-ala) (middle of chain) → Two linked disacharide tetrapeptide murein units (uncrosslinked, middle of chain) in the periplasm. Murein D,D-endopeptidase (murein4px4p) (periplasm), no gene assigned.
- Two linked disacharide tetrapeptide murein units (uncrosslinked, middle of chain) → 2 N-Acetyl-D-glucosamine(anhydrous)N-Acetylmuramyl-tetrapeptide in the periplasm. Murein lytic transglycosylase (murein4p4p) (periplasm), encoded by WP_051546576.1.
- H2O + Two disacharide linked murein units, pentapeptide corsslinked tripeptide (A2pm->A2pm) (middle of chain) → Two linked disacharide pentapeptide and tripeptide murein units (uncrosslinked, middle of chain) in the periplasm. Murein L,D-endopeptidase (murein5px3p) (periplasm), encoded by WP_027095378.1 or WP_027095662.1 or WP_035139529.1 or WP_084290336.1.
- Two linked disacharide tetrapeptide and tripeptide murein units (uncrosslinked, middle of chain) → N-Acetyl-D-glucosamine(anhydrous)N-Acetylmuramyl-tripeptide + N-Acetyl-D-glucosamine(anhydrous)N-Acetylmuramyl-tetrapeptide in the periplasm. Murein lytic transglycosylase (murein4p3p) (periplasm), encoded by WP_051546576.1.
- Two linked disacharide tripeptide murein units (uncrosslinked, middle of chain) → 2 N-Acetyl-D-glucosamine(anhydrous)N-Acetylmuramyl-tripeptide in the periplasm. Murein lytic transglycosylase (murein3p3p) (periplasm), encoded by WP_051546576.1.

Genes: WP_027095378.1, WP_027095662.1, WP_035139529.1, WP_084290336.1, WP_051546576.1